A KEGG organism pathway
Organism: Pseudomonas aeruginosa M18 (Prokaryotes > Bacteria > other Gammaproteobacteria > Pseudomonas)
The steps and any description are KEGG's general ones. This genome's genes are matched to them by orthology.

## Reactions
  UDP-glucose => UDP-glucuronate. UDP-glucose + H2O + 2 NAD+ <=> UDP-glucuronate + 2 NADH + 2 H+ (R00286, EC 1.1.1.22). Catalysed by UDPglucose 6-dehydrogenase: PAM18_1427, PAM18_3022.
  D-Glucuronolactone <=> D-Glucarate. D-Glucuronolactone + NAD+ + 2 H2O <=> D-Glucarate + NADH + H+ (R02957, EC 1.2.1.3). Catalysed by aldehyde dehydrogenase (NAD+): PAM18_5010.
  2,5-Dioxopentanoate <=> 2-Oxoglutarate. 2,5-Dioxopentanoate + NADP+ + H2O <=> 2-Oxoglutarate + NADPH + H+ (R00264, EC 1.2.1.26, 1.2.1.3). Catalysed by aldehyde dehydrogenase (NAD+): PAM18_5010; 2,5-dioxopentanoate dehydrogenase: PAM18_2818, PAM18_3778.
  L-Lyxonate => 2-Dehydro-3-deoxy-L-arabinonate. L-Lyxonate <=> 2-Dehydro-3-deoxy-L-arabinonate + H2O (R12761, EC 4.2.1.176). Catalysed by L-lyxonate dehydratase: PAM18_2820.

This pathway is Ascorbate and aldarate metabolism - Pseudomonas aeruginosa M18.
KEGG pathway paf00053
Class: Metabolism > Carbohydrate metabolism
